Steroid metabolism in Salmonella enterica subsp enterica serovar Agona str 69 H 06
Subsystem of AGORA2 Salmonella enterica subsp enterica serovar Agona str 69 H 06, a genome-scale metabolic model of Salmonella enterica subsp enterica serovar Agona str 69 H 06, version 2.01. It holds 4 reactions and 6 genes.

1. 3alpha,7alpha,24-trihydroxy-5beta-cholestanoyl-CoA oxidoreductase (NAD)
   25(S)-trihydroxycoprostanoyl-CoA + NAD+ ⇌ 3a,7a-Dihydroxy-5b-24-oxocholestanoyl-CoA + H+ + NADH  (cytosol)
   Genes: SA69_RS27235 or SA69_RS22000

2. cholesterol ester acylhydrolase
   H2O + cholesterol ester ⇌ R total 2 position + cholesterol + H+  (cytosol)
   Genes: WP_000210991.1

3. 11-Deoxycorticosterone ketol-isomerase
   11-deoxycorticosterone ⇌ 20-Hydroxy-3-oxopregn-4-en-21-al  (cytosol)
   Genes: SA69_RS18185 or WP_000724126.1

4. Steryl-Sulfatase, EC 3.1.6.2
   3beta-hydroxyandrost-5-en-17-one 3-sulfate(1-) + H2O → 3beta-hydroxyandrost-5-en-17-one + H+ + sulfate  (cytosol)
   Genes: SA69_RS07795

Genes: SA69_RS27235, SA69_RS22000, WP_000210991.1, SA69_RS18185, WP_000724126.1, SA69_RS07795